1720313.0 (lanl/friendlyNets): Starch and sucrose metabolism
Organism: Bittarella massiliensis (ex Durand et al. 2017)
7 reactions and 8 genes.
The model file names no subsystems; reactions are grouped by the subsystem or pathway that their identifiers have in BiGG, VMH, KEGG or MetaCyc, so a group may be only a fragment of its pathway.

1. ATP:alpha-D-glucose-1-phosphate adenylyltransferase (rxn00695_c0), EC 2.7.7.27
   ATP + Glucose-1-phosphate -> ADPglucose + PPi  (cytosol)
   Genes: WP_021658199.1 and WP_021658200.1

2. Maltose:phosphate 1-beta-D-glucosyltransferase (rxn01132_c0), EC 2.4.1.8
   Phosphate + Maltose <-> beta-D-Glucose 1-phosphate + D-Glucose  (cytosol)
   Genes: WP_021658202.1

3. Amylomaltase (maltotetraose) (rxn08127_c0), EC 2.4.1.25, 2.4.1.8, 3.2.1.20
   Maltose + Maltotetraose <-> D-Glucose + Maltopentaose  (cytosol)
   Genes: WP_021658207.1

4. Amylomaltase (maltopentaose) (rxn08128_c0), EC 2.4.1.25, 2.4.1.8, 3.2.1.20
   Maltose + Maltopentaose <-> Maltohexaose + D-Glucose  (cytosol)
   Genes: WP_021658207.1

5. alpha,alpha-Trehalose-6-phosphate phosphoglucohydrolase (rxn00606_c0), EC 3.2.1.122, 3.2.1.93
   Trehalose 6-phosphate + H2O <-> D-glucose-6-phosphate + D-Glucose  (cytosol)
   Genes: WP_021660034.1

6. Amylomaltase (maltotriose) (rxn08126_c0), EC 2.4.1.25, 2.4.1.8, 3.2.1.20
   Amylotriose + Maltose <-> D-Glucose + Maltotetraose  (cytosol)
   Genes: WP_021658207.1

7. cellobiose glucohydrolase (rxn00222_c0), EC 3.2.1.21, 3.2.1.74
   CELB + H2O -> 2 D-Glucose  (cytosol)
   Genes: WP_161222399.1 or WP_044993387.1 or WP_154259062.1

Genes: WP_021658207.1, WP_021658199.1, WP_021658200.1, WP_021658202.1, WP_021660034.1, WP_161222399.1, WP_044993387.1, WP_154259062.1